Anaplerotic Reactions in an organism or community that the file does not name
Subsystem of 11172 (SBRG/Pseudomonas_putida_GEMs), a genome-scale metabolic model of an organism or community that the file does not name. It holds 7 reactions and 12 genes.
The model file names no subsystems; reactions are grouped by the subsystem or pathway that their identifiers have in BiGG, VMH, KEGG or MetaCyc, so a group may be only a fragment of its pathway.

- Isocitrate => Glyoxylate + Succinate in the cytosol. Isocitrate lyase (EC 4.1.3.1), encoded by 12633_03718.
- Acetyl-CoA + Glyoxylate + H2O => CoA + H+ + L-Malate in the cytosol. malate synthase (EC 4.1.3.2), encoded by PP_0356 or 12633_03314.
- L-Malate + NADP+ => CO2 + NADPH + Pyruvate in the cytosol. malic enzyme NADP (EC 1.1.1.40), encoded by PP_5085.
- H2O + Diphosphate => H+ + 2 Phosphate in the cytosol. inorganic diphosphatase (EC 3.6.1.1), encoded by PP_1620 or PP_5216 or 12633_00618 or 12633_01467.
- H2O + Inorganic triphosphate => H+ + Phosphate + Diphosphate in the cytosol. inorganic triphosphatase (EC 3.6.1.1), encoded by PP_5216 or 12633_05312.
- CO2 + H2O + Phosphoenolpyruvate => H+ + Oxaloacetate + Phosphate in the cytosol. phosphoenolpyruvate carboxylase (EC 4.1.1.31), encoded by 12633_01131.
- ATP + Oxaloacetate => ADP + CO2 + Phosphoenolpyruvate in the cytosol. phosphoenolpyruvate carboxykinase (EC 4.1.1.49), encoded by PP_0253 or 12633_00274.